Phosphonate and phosphinate metabolism in Clostridium saccharoperbutylacetonicum N1-4(HMT)
Subsystem of Path2Models BMID000000142077, a genome-scale metabolic model of Clostridium saccharoperbutylacetonicum N1-4(HMT). It holds 3 reactions and 3 genes.
The model assigns no subsystems; reactions are grouped by the KEGG pathway of their KEGG reaction, so a group may be only a fragment of its pathway. Arrows are two-way because the pipeline did not curate directions.

1. phosphoenolpyruvate 2,3-phosphonomutase, EC 5.4.2.9
   H(+) + phosphoenolpyruvate ⇌ 3-phosphonatopyruvate  (intracellular)
   Genes: Cspa_c46190

2. acetyl-CoA:demethylphosphinothricin N-acetyltransferase, EC 2.3.1.-
   H(+) + CoA + N-acetyl demethylphosphinothricin ⇌ acetyl-CoA(4-) + demethyl-phosphinothricin  (intracellular)
   Genes: Cspa_c18990

3. (2-Aminoethyl)phosphonate:pyruvate aminotransferase, EC 2.6.1.37
   (2-aminoethyl)phosphonic acid zwitterion + pyruvate ⇌ L-alanine zwitterion + phosphonoacetaldehyde  (intracellular)
   Genes: Cspa_c46170

Genes: Cspa_c46190, Cspa_c18990, Cspa_c46170